One subsystem of 119602.564 (emmamglass/Bacterial_Pathogens_GENRE_Database), a genome-scale metabolic model of Streptococcus dysgalactiae subsp. equisimilis: 10 reactions and 10 genes.
The model file names no subsystems; reactions are grouped by the subsystem or pathway that their identifiers have in BiGG, VMH, KEGG or MetaCyc, so a group may be only a fragment of its pathway.
The model names genes by KEGG entries, such as sds:SDEG_1362. These are probably homologs, not this organism's own genes.

1. D-mannonate hydro-lyase, EC 4.2.1.8
   D-Mannonate -> H2O + 2-keto-3-deoxygluconate  (cytosol)
   Genes: sds:SDEG_1362

2. 2-Dehydro-3-deoxy-D-gluconate:NAD+ 5-oxidoreductase, EC 1.1.1.125, 1.1.1.127
   2-keto-3-deoxygluconate + NAD <-> 2,5-Diketo-3-deoxy-D-gluconate + NADH + H+  (cytosol)
   Genes: saga:M5M_08075 or smus:C7J88_08295

3. L-ribulose-5-phosphate 4-epimerase, EC 5.1.3.4
   L-ribulose-5-phosphate <-> D-Xylulose5-phosphate  (cytosol)
   Genes: sds:SDEG_2008

4. Ribulose Phosphate 3 Epimerase, EC 5.-.-.-, 5.1.3.1, 5.1.3.22
   L-ribulose-5-phosphate <-> L-Xylulose 5-phosphate  (cytosol)
   Genes: sds:SDEG_2009

5. 3-dehydro-L-gulonate-6-phosphate carboxy-lyase, EC 4.1.1.85
   3-keto-L-gulonate-6-phosphate + H+ -> CO2 + L-Xylulose 5-phosphate  (cytosol)
   Genes: sds:SDEG_2010

6. GALU, EC 2.7.7.9
   UTP + Glucose-1-phosphate <-> PPi + UDP-glucose  (cytosol)
   Genes: sda:GGS_1804

7. D-Galacturonate aldose-ketose-isomerase, EC 5.3.1.12
   galacturonate <-> D-Tagaturonate  (cytosol)
   Genes: sdg:SDE12394_07310

8. beta-D-glucuronoside glucuronosohydrolase, EC 3.2.1.31
   Glucuronide + H2O <-> Alcohol + beta-D-Glucuronic acid  (cytosol)
   Genes: sdg:SDE12394_07325

9. D-glucuronate aldose-ketose-isomerase, EC 5.3.1.12
   beta-D-Glucuronic acid <-> D-Fructuronate  (cytosol)
   Genes: sdg:SDE12394_07310

10. D-xylose:NADP+ 1-oxidoreductase, EC 1.1.1.179
   NADP + beta-D-Xylose <-> D-Xylonolactone + NADPH + H+  (cytosol)
   Genes: pta:HPL003_12505

Subsystem: Pentose and glucuronate interconversions